One subsystem of EMBL GEMs Lactobacillus kalixensis DSM 16043, a genome-scale metabolic model of Lactobacillus kalixensis DSM 16043: 9 reactions and 6 genes.
The model file names no subsystems; reactions are grouped by the subsystem or pathway that their identifiers have in BiGG, VMH, KEGG or MetaCyc, so a group may be only a fragment of its pathway.

1. Formate-tetrahydrofolate ligase, EC 6.3.4.3
   ATP + Formate + 5,6,7,8-Tetrahydrofolate → 10-Formyltetrahydrofolate + ADP + Phosphate  (cytosol)
   Genes: WP_057798968.1 or WP_057799301.1 or WP_057799590.1

2. Methenyltetrahydrofolate cyclohydrolase, EC 3.5.4.9
   H2O + 5,10-Methenyltetrahydrofolate ⇌ 10-Formyltetrahydrofolate + H+  (cytosol)
   Genes: WP_057798968.1 or WP_057799301.1 or WP_057799590.1

3. Glycolaldehyde dehydrogenase, EC 1.2.1.21
   Glycolaldehyde + H2O + NAD+ → Glycolate + 2 H+ + NADH  (cytosol)

4. Methylenetetrahydrofolate dehydrogenase (NADP), EC 1.5.1.5
   5,10-Methylenetetrahydrofolate + NADP+ ⇌ 5,10-Methenyltetrahydrofolate + NADPH  (cytosol)
   Genes: WP_057798968.1 or WP_057799301.1

5. Tetrahydrofolate aminomethyltransferase, EC 2.1.2.10
   H2O + 5,10-Methenyltetrahydrofolate → 5-Formyltetrahydrofolate + H+  (cytosol)
   Genes: WP_057799303.1

6. Aminomethyltransferase, EC 2.1.2.10
   5-Formyltetrahydrofolate + H+ → H2O + 5,10-Methenyltetrahydrofolate  (cytosol)
   Genes: WP_057799427.1

7. Methylenetetrahydrofolate dehydrogenase  NAD, EC 1.5.1.15
   5,10-Methylenetetrahydrofolate + NAD+ → 5,10-Methenyltetrahydrofolate + NADH  (cytosol)
   Genes: WP_057798968.1

8. Dihydrofolate reductase
   7,8-Dihydrofolate + NADP+ ⇌ NADPH + Folate  (cytosol)
   Genes: WP_057799118.1

9. Folate reductase, EC 1.5.1.3
   NADPH + Folate → 7,8-Dihydrofolate + NADP+  (cytosol)

Genes: WP_057799118.1, WP_057799427.1, WP_057798968.1, WP_057799301.1, WP_057799590.1, WP_057799303.1

Subsystem: Folate Metabolism